# Pentose phosphate pathway - Staphylococcus aureus subsp. aureus ST228/18341 (MRSA)
KEGG pathway saux00030
Organism: Staphylococcus aureus subsp. aureus ST228/18341 (MRSA) (Prokaryotes > Bacteria > Bacilli > Staphylococcus)
Projected from a reference pathway through KEGG orthologs, so not all of it need apply to this organism.
Class: Metabolism > Carbohydrate metabolism

The pentose phosphate pathway is a process of glucose turnover that produces NADPH as reducing equivalents and pentoses as essential parts of nucleotides. There are two different phases in the pathway. One is irreversible oxidative phase in which glucose-6P is converted to ribulose-5P by oxidative decarboxylation, and NADPH is generated. The other is reversible non-oxidative phase in which phosphorylated sugars are interconverted to generate xylulose-5P, ribulose-5P, and ribose-5P. Phosphoribosyl pyrophosphate (PRPP) formed from ribose-5P is an activated compound used in the biosynthesis of histidine and purine/pyrimidine nucleotides. This pathway map also shows the Entner-Doudoroff pathway where 6-P-gluconate is dehydrated and then cleaved into pyruvate and glyceraldehyde-3P.

Pentose phosphate pathway (Pentose phosphate cycle) (module M00004, complete in this genome)
(1) beta-D-Glucose 6-phosphate => D-Glucono-1,5-lactone 6-phosphate. beta-D-Glucose 6-phosphate + NADP+ <=> D-Glucono-1,5-lactone 6-phosphate + NADPH + H+ (R02736, EC 1.1.1.363, 1.1.1.49). Catalysed by glucose-6-phosphate 1-dehydrogenase: SAI6T6_1010910. Alternatively: beta-D-Glucose 6-phosphate + NAD+ <=> D-Glucono-1,5-lactone 6-phosphate + NADH + H+ (R10907, EC 1.1.1.363). Catalysed by glucose-6-phosphate 1-dehydrogenase: SAI6T6_1010910.
(2) D-Glucono-1,5-lactone 6-phosphate => 6-Phospho-D-gluconate. D-Glucono-1,5-lactone 6-phosphate + H2O <=> 6-Phospho-D-gluconate (R02035, EC 3.1.1.31). Catalysed by 6-phosphogluconolactonase: SAI6T6_1014560.
(3) 6-Phospho-D-gluconate => D-Ribulose 5-phosphate. 6-Phospho-D-gluconate + NADP+ <=> D-Ribulose 5-phosphate + CO2 + NADPH + H+ (R01528, EC 1.1.1.44). Catalysed by 6-phosphogluconate dehydrogenase: gnd (SAI6T6_1010960). Alternatively: 6-Phospho-D-gluconate + NAD+ <=> D-Ribulose 5-phosphate + CO2 + NADH + H+ (R10221, EC 1.1.1.343). Catalysed by 6-phosphogluconate dehydrogenase: gnd.
(4) D-Ribulose 5-phosphate <=> D-Xylulose 5-phosphate (R01529, EC 5.1.3.1). Catalysed by ribulose-phosphate 3-epimerase: cfxE (SAI6T6_1008690).
(5) From the product of step 3: D-Ribulose 5-phosphate <=> D-Ribose 5-phosphate. D-Ribose 5-phosphate <=> D-Ribulose 5-phosphate (R01056, EC 5.3.1.6). Catalysed by ribose 5-phosphate isomerase A: rpiA (SAI6T6_1017240).
(6) D-Ribose 5-phosphate + D-Xylulose 5-phosphate <=> Sedoheptulose 7-phosphate + D-Glyceraldehyde 3-phosphate. Sedoheptulose 7-phosphate + D-Glyceraldehyde 3-phosphate <=> D-Ribose 5-phosphate + D-Xylulose 5-phosphate (R01641, EC 2.2.1.1). Catalysed by transketolase: tkt (SAI6T6_1009610).
(7) Sedoheptulose 7-phosphate + D-Glyceraldehyde 3-phosphate <=> D-Erythrose 4-phosphate + D-Fructose 6-phosphate (R08575, EC 2.2.1.2). Catalysed by transaldolase: SAI6T6_1013050.
(8) D-Erythrose 4-phosphate + D-Xylulose 5-phosphate <=> D-Fructose 6-phosphate + D-Glyceraldehyde 3-phosphate. D-Fructose 6-phosphate + D-Glyceraldehyde 3-phosphate <=> D-Erythrose 4-phosphate + D-Xylulose 5-phosphate (R01067, EC 2.2.1.1). Catalysed by transketolase: tkt.
(9) D-Fructose 6-phosphate <=> alpha-D-Glucose 6-phosphate. alpha-D-Glucose 6-phosphate <=> D-Fructose 6-phosphate (R13199, EC 5.3.1.9). Catalysed by glucose-6-phosphate isomerase: pgi (SAI6T6_1006710).
(10) alpha-D-Glucose 6-phosphate <=> beta-D-Glucose 6-phosphate (R02739, EC 5.3.1.9). Catalysed by glucose-6-phosphate isomerase: pgi.

Formaldehyde assimilation, ribulose monophosphate pathway (module M00345, complete in this genome)
(1) D-Ribulose 5-phosphate + Formaldehyde <=> D-arabino-Hex-3-ulose 6-phosphate (R05338, EC 4.1.2.43). Catalysed by 3-hexulose-6-phosphate synthase: SAI6T6_1004380.
(2) D-arabino-Hex-3-ulose 6-phosphate <=> D-Fructose 6-phosphate (R05339, EC 5.3.1.27). Catalysed by 6-phospho-3-hexuloisomerase: SAI6T6_1004390.
(3) D-Fructose 6-phosphate => D-Fructose 1,6-bisphosphate. ATP + D-Fructose 6-phosphate <=> ADP + D-Fructose 1,6-bisphosphate (R00756, EC 2.7.1.11). Catalysed by 6-phosphofructokinase 1: pfkA (SAI6T6_1012360).
(4) D-Fructose 1,6-bisphosphate <=> D-Glyceraldehyde 3-phosphate. D-Fructose 1,6-bisphosphate <=> Glycerone phosphate + D-Glyceraldehyde 3-phosphate (R01068, EC 4.1.2.13). Catalysed by fructose-bisphosphate aldolase, class I: fda (SAI6T6_1019410); fructose-bisphosphate aldolase, class II: fba (SAI6T6_1015610).

Further reactions
  D-Ribose 5-phosphate <=> 5-Phospho-alpha-D-ribose 1-diphosphate. ATP + D-Ribose 5-phosphate <=> AMP + 5-Phospho-alpha-D-ribose 1-diphosphate (R01049, EC 2.7.6.1). Catalysed by ribose-phosphate pyrophosphokinase: prs (SAI6T6_1003700).
  D-Fructose 1,6-bisphosphate => D-Fructose 6-phosphate. D-Fructose 1,6-bisphosphate + H2O <=> D-Fructose 6-phosphate + Orthophosphate (R00762, EC 3.1.3.11). Catalysed by fructose-1,6-bisphosphatase III: fbp (SAI6T6_1018670).
  alpha-D-Glucose 6-phosphate <=> beta-D-Fructose 6-phosphate (R02740, EC 5.3.1.9). Catalysed by glucose-6-phosphate isomerase: pgi.
  D-Gluconic acid => 6-Phospho-D-gluconate. ATP + D-Gluconic acid <=> ADP + 6-Phospho-D-gluconate (R01737, EC 2.7.1.12). Catalysed by gluconokinase: gntK (SAI6T6_1018570).
  D-Ribose <=> D-Ribose 5-phosphate. ATP + D-Ribose <=> ADP + D-Ribose 5-phosphate (R01051, EC 2.7.1.15). Catalysed by ribokinase: rbsK (SAI6T6_1002080).
  alpha-D-Ribose 1-phosphate <=> D-Ribose 5-phosphate (R01057, EC 5.4.2.2, 5.4.2.7). Catalysed by phosphoglucomutase: SAI6T6_1018490; phosphopentomutase: deoB (SAI6T6_1000940).
  2-Deoxy-D-ribose 1-phosphate <=> 2-Deoxy-D-ribose 5-phosphate (R02749, EC 5.4.2.7). Catalysed by phosphopentomutase: deoB.
  2-Deoxy-D-ribose 5-phosphate <=> D-Glyceraldehyde 3-phosphate. 2-Deoxy-D-ribose 5-phosphate <=> D-Glyceraldehyde 3-phosphate + Acetaldehyde (R01066, EC 4.1.2.4). Catalysed by deoxyribose-phosphate aldolase: deoC1 (SAI6T6_1000930), deoC2 (SAI6T6_1015720).
  Deoxyribose <=> 2-Deoxy-D-ribose 5-phosphate. 2-Deoxy-D-ribose 5-phosphate + ADP <=> Deoxyribose + ATP (R02750, EC 2.7.1.15). Catalysed by ribokinase: rbsK.

Modules complete in this genome
  Formaldehyde assimilation, ribulose monophosphate pathway (M00345)
  Pentose phosphate pathway (Pentose phosphate cycle) (M00004)
  PRPP biosynthesis, ribose-5P => PRPP (M00005)
  Pentose phosphate pathway, oxidative phase, glucose-6P => ribulose-5P (M00006)
  Pentose phosphate pathway, non-oxidative phase, fructose-6P => ribose-5P (M00007)
  Pentose phosphate pathway, archaea, fructose-6P => ribose-5P (M00580)
